Fatty acid elongation in Saccharomyces cerevisiae S288C
Subsystem of cerevisiaeMod1a (notblank/Sacaromises-B-and-C), a genome-scale metabolic model of Saccharomyces cerevisiae S288C. It holds 6 reactions and 4 genes.
The model file names no subsystems; reactions are grouped by the subsystem or pathway that their identifiers have in BiGG, VMH, KEGG or MetaCyc, so a group may be only a fragment of its pathway.

reaction | equation | compartment | EC | gene rule | PMID
FAS80COA_L: Fatty acyl CoA synthase  n C80CoA   lumped reaction | Acetyl-CoA + 9 H+ + 3 Malonyl CoA + 6 NADPH => 3 CO2 + 3 CoA + 3 H2O + 6 NADP+ + Octanoyl-CoA (n-C8:0CoA) | cytosol | 2.3.1.86 | ACB1 [YGR037C] and ACC1 [YNR016C] and (FAS1 [YKL182W] and FAS2 [YPL231W]) | -
FAS100COA: Fatty acyl CoA synthase  n C100CoA | 3 H+ + Malonyl CoA + 2 NADPH + Octanoyl-CoA (n-C8:0CoA) => CO2 + CoA + Decanoyl-CoA (n-C10:0CoA) + H2O + 2 NADP+ | cytosol | 2.3.1.86 | ACB1 [YGR037C] and ACC1 [YNR016C] and (FAS1 [YKL182W] and FAS2 [YPL231W]) | -
FAS120COA: Fatty acyl CoA synthase  n C120CoA | Decanoyl-CoA (n-C10:0CoA) + 3 H+ + Malonyl CoA + 2 NADPH => CO2 + CoA + Dodecanoyl-CoA (n-C12:0CoA) + H2O + 2 NADP+ | cytosol | 2.3.1.86 | ACB1 [YGR037C] and ACC1 [YNR016C] and (FAS1 [YKL182W] and FAS2 [YPL231W]) | -
FAS140COA: Fatty acyl CoA synthase  n C140CoA | Dodecanoyl-CoA (n-C12:0CoA) + 3 H+ + Malonyl CoA + 2 NADPH => CO2 + CoA + H2O + 2 NADP+ + Tetradecanoyl-CoA (n-C14:0CoA) | cytosol | 2.3.1.86 | ACB1 [YGR037C] and ACC1 [YNR016C] and (FAS1 [YKL182W] and FAS2 [YPL231W]) | -
FAS160COA: Fatty acyl CoA synthase  n C160CoA | 3 H+ + Malonyl CoA + 2 NADPH + Tetradecanoyl-CoA (n-C14:0CoA) => CO2 + CoA + H2O + 2 NADP+ + Palmitoyl-CoA (n-C16:0CoA) | cytosol | 2.3.1.86 | ACB1 [YGR037C] and ACC1 [YNR016C] and (FAS1 [YKL182W] and FAS2 [YPL231W]) | -
FAS180COA: Fatty acyl CoA synthase  n C180CoA | 3 H+ + Malonyl CoA + 2 NADPH + Palmitoyl-CoA (n-C16:0CoA) => CO2 + CoA + H2O + 2 NADP+ + Stearoyl-CoA (n-C18:0CoA) | cytosol | 2.3.1.86 | ACB1 [YGR037C] and ACC1 [YNR016C] and (FAS1 [YKL182W] and FAS2 [YPL231W]) | -